MetaCyc:flavin biosynthesis I (bacteria and plants) in an organism or community that the file does not name
Subsystem of Model Exported from COBRA Toolbox (emilpaulitz/PCM), a genome-scale metabolic model of an organism or community that the file does not name. It holds 5 reactions and 4 genes.

reaction | equation | compartment | EC | gene rule | PMID
GTP 7,8-8,9-dihydrolase (diphosphate-forming) | 4 H2O, water + Guanosine triphosphate ⇌ 2 Orthophosphate + Formate + H+, proton + 2,5-Diamino-6-(5-phospho-D-ribosylamino)pyrimidin-4(3H)-one | chloroplast | 3.5.4.25 | ATKyr_1_5G62860 | -
5-amino-6-(5-phospho-D-ribitylamino)uracil phosphohydrolase | H2O, water + 5-Amino-6-(5'-phospho-D-ribitylamino)uracil ⇌ Orthophosphate + 2 H+, proton + 5-Amino-6-(1-D-ribitylamino)uracil | chloroplast | 3.1.3.104 | ATKyr_1_4G18880 | -
diaminohydroxyphosphoribosylaminopyrimidine deaminase; 3.5.4.26 | H2O, water + H+, proton + 2,5-Diamino-6-(5-phospho-D-ribosylamino)pyrimidin-4(3H)-one → Ammonia + 5-Amino-6-(5'-phosphoribosylamino)uracil | chloroplast | 3.5.4.26 | ATKyr_1_4G28330 | -
aminodioxyphosphoribosylaminopyrimidine reductase; 1.1.1.193 | NADPH + H+, proton + 5-Amino-6-(5'-phosphoribosylamino)uracil → NADP+ + 5-Amino-6-(5'-phospho-D-ribitylamino)uracil | chloroplast | 1.1.1.193 | ATKyr_1_4G28330 | -
riboflavin synthase; 2.5.1.9 | 2 6,7-Dimethyl-8-(D-ribityl)lumazine → 5-Amino-6-(1-D-ribitylamino)uracil + Riboflavin | chloroplast | 2.5.1.9 | ATKyr_1_2G21970 | -

Genes: ATKyr_1_5G62860, ATKyr_1_4G18880, ATKyr_1_4G28330, ATKyr_1_2G21970